# Biosynthesis of amino acids - Chryseobacterium sp. KCF3-3
KEGG pathway chrk01230
Organism: Chryseobacterium sp. KCF3-3 (Prokaryotes > Bacteria > Bacteroidota > Chryseobacterium)
Derived from the reference map by orthology, which does not show that the pathway is active here.
Only part of this genome's gene assignments is listed here.
Class: Pathway map

This map presents a modular architecture of the biosynthesis pathways of twenty amino acids, which may be viewed as consisting of the core part and its extensions. The core part is the KEGG module for conversion of three-carbon compounds from glyceraldehyde-3P to pyruvate, together with the pathways around serine and glycine. This KEGG module is the most conserved one in the KEGG MODULE database and is found in almost all the completely sequenced genomes. The extensions are the pathways containing the reaction modules RM001, RM033, RM032, and RM002 for biosynthesis of branched-chain amino acids (left) and basic amino acids (bottom), and the pathways for biosynthesis of histidine and aromatic amino acids (top right). It is interesting to note that the so-called essential amino acids that cannot be synthesized in human and other organisms generally appear in these extensions. Furthermore, the bottom extension of basic amino acids appears to be most divergent containing multiple pathways for lysine biosynthesis and multiple gene sets for arginine biosynthesis.

## Valine/isoleucine biosynthesis, pyruvate => valine / 2-oxobutanoate => isoleucine (module M00019, complete in this genome)
1) Pyruvate => (S)-2-Acetolactate. (S)-2-Acetolactate + CO2 <=> 2 Pyruvate (R00226, EC 2.2.1.6). Catalysed by acetolactate synthase I/II/III large subunit: ilvB (KCF3NO3_29020).
2) (S)-2-Acetolactate <=> 3-Hydroxy-3-methyl-2-oxobutanoic acid (R05071, EC 1.1.1.86). Catalysed by ketol-acid reductoisomerase: ilvC (KCF3NO3_29040).
3) 3-Hydroxy-3-methyl-2-oxobutanoic acid => (R)-2,3-Dihydroxy-3-methylbutanoate. (R)-2,3-Dihydroxy-3-methylbutanoate + NADP+ <=> 3-Hydroxy-3-methyl-2-oxobutanoic acid + NADPH + H+ (R04440, EC 1.1.1.86). Catalysed by ketol-acid reductoisomerase: ilvC.
Alternative to steps 2-3: (S)-2-Acetolactate => (R)-2,3-Dihydroxy-3-methylbutanoate. (R)-2,3-Dihydroxy-3-methylbutanoate + NADP+ <=> (S)-2-Acetolactate + NADPH + H+ (R04439, EC 1.1.1.86). Catalysed by ketol-acid reductoisomerase: ilvC.
4) (R)-2,3-Dihydroxy-3-methylbutanoate => 3-Methyl-2-oxobutanoic acid. (R)-2,3-Dihydroxy-3-methylbutanoate <=> 3-Methyl-2-oxobutanoic acid + H2O (R04441, EC 4.2.1.9). Catalysed by dihydroxy-acid dehydratase: ilvD (KCF3NO3_29010).
5) 3-Methyl-2-oxobutanoic acid <=> L-Valine. Reaction R01214.
6) New starting compound: 2-Oxobutanoate => (S)-2-Aceto-2-hydroxybutanoate. Pyruvate + 2-Oxobutanoate <=> (S)-2-Aceto-2-hydroxybutanoate + CO2 (R08648, EC 2.2.1.6). Catalysed by acetolactate synthase I/II/III large subunit: ilvB.
7) (S)-2-Aceto-2-hydroxybutanoate <=> (R)-3-Hydroxy-3-methyl-2-oxopentanoate (R05069, EC 1.1.1.86). Catalysed by ketol-acid reductoisomerase: ilvC.
8) (R)-3-Hydroxy-3-methyl-2-oxopentanoate => (R)-2,3-Dihydroxy-3-methylpentanoate. (R)-2,3-Dihydroxy-3-methylpentanoate + NADP+ <=> (R)-3-Hydroxy-3-methyl-2-oxopentanoate + NADPH + H+ (R05068, EC 1.1.1.86). Catalysed by ketol-acid reductoisomerase: ilvC.
9) (R)-2,3-Dihydroxy-3-methylpentanoate => (S)-3-Methyl-2-oxopentanoic acid. (R)-2,3-Dihydroxy-3-methylpentanoate <=> (S)-3-Methyl-2-oxopentanoic acid + H2O (R05070, EC 4.2.1.9). Catalysed by dihydroxy-acid dehydratase: ilvD.
10) (S)-3-Methyl-2-oxopentanoic acid <=> L-Isoleucine. Reaction R02199.

## Histidine biosynthesis, PRPP => histidine (module M00026, complete in this genome)
1) 5-Phospho-alpha-D-ribose 1-diphosphate => 1-(5-Phospho-D-ribosyl)-ATP. 1-(5-Phospho-D-ribosyl)-ATP + Diphosphate <=> ATP + 5-Phospho-alpha-D-ribose 1-diphosphate (R01071, EC 2.4.2.17). Catalysed by ATP phosphoribosyltransferase: hisG (KCF3NO3_38460).
2) 1-(5-Phospho-D-ribosyl)-ATP => Phosphoribosyl-AMP. 1-(5-Phospho-D-ribosyl)-ATP + H2O <=> Phosphoribosyl-AMP + Diphosphate (R04035, EC 3.6.1.31). Catalysed by phosphoribosyl-AMP cyclohydrolase / phosphoribosyl-ATP pyrophosphohydrolase: hisIE (KCF3NO3_38540).
3) Phosphoribosyl-AMP => 5-(5-Phospho-D-ribosylaminoformimino)-1-(5-phosphoribosyl)-imidazole-4-carboxamide. Phosphoribosyl-AMP + H2O <=> 5-(5-Phospho-D-ribosylaminoformimino)-1-(5-phosphoribosyl)-imidazole-4-carboxamide (R04037, EC 3.5.4.19). Catalysed by phosphoribosyl-AMP cyclohydrolase / phosphoribosyl-ATP pyrophosphohydrolase: hisIE.
4) 5-(5-Phospho-D-ribosylaminoformimino)-1-(5-phosphoribosyl)-imidazole-4-carboxamide <=> N-(5'-Phospho-D-1'-ribulosylformimino)-5-amino-1-(5''-phospho-D-ribosyl)-4-imidazolecarboxamide (R04640, EC 5.3.1.16). Catalysed by phosphoribosylformimino-5-aminoimidazole carboxamide ribotide isomerase: hisA (KCF3NO3_38520).
5) N-(5'-Phospho-D-1'-ribulosylformimino)-5-amino-1-(5''-phospho-D-ribosyl)-4-imidazolecarboxamide => D-erythro-1-(Imidazol-4-yl)glycerol 3-phosphate. N-(5'-Phospho-D-1'-ribulosylformimino)-5-amino-1-(5''-phospho-D-ribosyl)-4-imidazolecarboxamide + L-Glutamine <=> D-erythro-1-(Imidazol-4-yl)glycerol 3-phosphate + 1-(5'-Phosphoribosyl)-5-amino-4-imidazolecarboxamide + L-Glutamate (R04558, EC 4.3.2.10). Catalysed by imidazole glycerol-phosphate synthase subunit HisF: hisF (KCF3NO3_38530); imidazole glycerol-phosphate synthase subunit HisH: hisH (KCF3NO3_38510).
6) D-erythro-1-(Imidazol-4-yl)glycerol 3-phosphate => 3-(Imidazol-4-yl)-2-oxopropyl phosphate. D-erythro-1-(Imidazol-4-yl)glycerol 3-phosphate <=> 3-(Imidazol-4-yl)-2-oxopropyl phosphate + H2O (R03457, EC 4.2.1.19). Catalysed by imidazoleglycerol-phosphate dehydratase / histidinol-phosphatase: hisB (KCF3NO3_38500).
7) 3-(Imidazol-4-yl)-2-oxopropyl phosphate => L-Histidinol phosphate. L-Histidinol phosphate + 2-Oxoglutarate <=> 3-(Imidazol-4-yl)-2-oxopropyl phosphate + L-Glutamate (R03243, EC 2.6.1.9). Catalysed by histidinol-phosphate aminotransferase: hisC (KCF3NO3_38490).
8) L-Histidinol phosphate => L-Histidinol. L-Histidinol phosphate + H2O <=> L-Histidinol + Orthophosphate (R03013, EC 3.1.3.15). Catalysed by imidazoleglycerol-phosphate dehydratase / histidinol-phosphatase: hisB.
9) L-Histidinol => L-Histidinal. L-Histidinol + NAD+ <=> L-Histidinal + NADH + H+ (R03012, EC 1.1.1.23). Catalysed by histidinol dehydrogenase: hisD (KCF3NO3_38470).
10) L-Histidinal => L-Histidine. L-Histidinal + H2O + NAD+ <=> L-Histidine + NADH + H+ (R01163, EC 1.1.1.23). Catalysed by histidinol dehydrogenase: hisD.

## Glycolysis, core module involving three-carbon compounds (module M00002, complete in this genome)
1) Glycerone phosphate <=> D-Glyceraldehyde 3-phosphate. D-Glyceraldehyde 3-phosphate <=> Glycerone phosphate (R01015, EC 5.3.1.1). Catalysed by triosephosphate isomerase (TIM): tpiA (KCF3NO3_28950).
2) D-Glyceraldehyde 3-phosphate <=> 3-Phospho-D-glyceroyl phosphate. D-Glyceraldehyde 3-phosphate + Orthophosphate + NAD+ <=> 3-Phospho-D-glyceroyl phosphate + NADH + H+ (R01061, EC 1.2.1.12). Catalysed by glyceraldehyde 3-phosphate dehydrogenase (phosphorylating): gapA (KCF3NO3_08120).
3) 3-Phospho-D-glyceroyl phosphate <=> 3-Phospho-D-glycerate. Reaction R01512.
4) 3-Phospho-D-glycerate <=> 2-Phospho-D-glycerate. 2-Phospho-D-glycerate <=> 3-Phospho-D-glycerate (R01518, EC 5.4.2.12). Catalysed by 2,3-bisphosphoglycerate-independent phosphoglycerate mutase: gpmI (KCF3NO3_36520).
5) 2-Phospho-D-glycerate <=> Phosphoenolpyruvate. 2-Phospho-D-glycerate <=> Phosphoenolpyruvate + H2O (R00658, EC 4.2.1.11). Catalysed by enolase 1/2/3: eno (KCF3NO3_20910).
6) Phosphoenolpyruvate => Pyruvate. ATP + Pyruvate <=> ADP + Phosphoenolpyruvate (R00200, EC 2.7.1.40). Catalysed by pyruvate kinase: pyk (KCF3NO3_09720).

## Tryptophan biosynthesis, chorismate => tryptophan (module M00023, complete in this genome)
1) Chorismate => Anthranilate. Chorismate + Ammonia <=> Anthranilate + Pyruvate + H2O (R00985, EC 4.1.3.27). Catalysed by anthranilate synthase component II: KCF3NO3_30670. Alternatively: Chorismate + L-Glutamine <=> Anthranilate + Pyruvate + L-Glutamate (R00986, EC 4.1.3.27). Catalysed by anthranilate synthase component II: KCF3NO3_30670.
2) Anthranilate => N-(5-Phospho-D-ribosyl)anthranilate. Reaction R01073.
3) N-(5-Phospho-D-ribosyl)anthranilate => 1-(2-Carboxyphenylamino)-1-deoxy-D-ribulose 5-phosphate. Reaction R03509.
4) 1-(2-Carboxyphenylamino)-1-deoxy-D-ribulose 5-phosphate => Indoleglycerol phosphate. Reaction R03508.
5) Indoleglycerol phosphate => L-Tryptophan. L-Serine + Indoleglycerol phosphate <=> L-Tryptophan + D-Glyceraldehyde 3-phosphate + H2O (R02722, EC 4.2.1.20). Catalysed by tryptophan synthase alpha chain: trpA (KCF3NO3_30600).

## Pentose phosphate pathway, non-oxidative phase, fructose-6P => ribose-5P (module M00007, complete in this genome)
1) D-Fructose 6-phosphate + D-Glyceraldehyde 3-phosphate <=> D-Erythrose 4-phosphate + D-Xylulose 5-phosphate. Reaction R01067.
2) D-Erythrose 4-phosphate + D-Fructose 6-phosphate <=> Sedoheptulose 7-phosphate + D-Glyceraldehyde 3-phosphate. Sedoheptulose 7-phosphate + D-Glyceraldehyde 3-phosphate <=> D-Erythrose 4-phosphate + D-Fructose 6-phosphate (R08575, EC 2.2.1.2). Catalysed by transaldolase: fsa (KCF3NO3_43050).
3) Sedoheptulose 7-phosphate + D-Glyceraldehyde 3-phosphate <=> D-Ribose 5-phosphate + D-Xylulose 5-phosphate. Reaction R01641.
4) D-Xylulose 5-phosphate <=> D-Ribulose 5-phosphate. D-Ribulose 5-phosphate <=> D-Xylulose 5-phosphate (R01529, EC 5.1.3.1). Catalysed by ribulose-phosphate 3-epimerase: rpe (KCF3NO3_35930).
5) D-Ribulose 5-phosphate <=> D-Ribose 5-phosphate. D-Ribose 5-phosphate <=> D-Ribulose 5-phosphate (R01056, EC 5.3.1.6). Catalysed by ribose 5-phosphate isomerase B: rpiB (KCF3NO3_15780).

## Lysine biosynthesis, succinyl-DAP pathway, aspartate => lysine (module M00016, partly present)
1) L-Aspartate => 4-Phospho-L-aspartate. ATP + L-Aspartate <=> ADP + 4-Phospho-L-aspartate (R00480, EC 2.7.2.4). Catalysed by aspartate kinase: KCF3NO3_02920; bifunctional aspartokinase / homoserine dehydrogenase 1: thrA (KCF3NO3_07570).
2) 4-Phospho-L-aspartate => L-Aspartate 4-semialdehyde. Reaction R02291.
3) L-Aspartate 4-semialdehyde => (2S,4S)-4-Hydroxy-2,3,4,5-tetrahydrodipicolinate. Reaction R10147.
4) (2S,4S)-4-Hydroxy-2,3,4,5-tetrahydrodipicolinate => 2,3,4,5-Tetrahydrodipicolinate. 2,3,4,5-Tetrahydrodipicolinate + NAD+ + H2O <=> (2S,4S)-4-Hydroxy-2,3,4,5-tetrahydrodipicolinate + NADH + H+ (R04198, EC 1.17.1.8). Catalysed by 4-hydroxy-tetrahydrodipicolinate reductase: dapB (KCF3NO3_27440). Alternatively: 2,3,4,5-Tetrahydrodipicolinate + NADP+ + H2O <=> (2S,4S)-4-Hydroxy-2,3,4,5-tetrahydrodipicolinate + NADPH + H+ (R04199, EC 1.17.1.8). Catalysed by 4-hydroxy-tetrahydrodipicolinate reductase: dapB.
5) 2,3,4,5-Tetrahydrodipicolinate => N-Succinyl-2-L-amino-6-oxoheptanedioate. Reaction R04365.
6) N-Succinyl-2-L-amino-6-oxoheptanedioate => N-Succinyl-LL-2,6-diaminoheptanedioate. N-Succinyl-LL-2,6-diaminoheptanedioate + 2-Oxoglutarate <=> N-Succinyl-2-L-amino-6-oxoheptanedioate + L-Glutamate (R04475, EC 2.6.1.17). Catalysed by acetylornithine/N-succinyldiaminopimelate aminotransferase: KCF3NO3_06120, KCF3NO3_32130.
7) N-Succinyl-LL-2,6-diaminoheptanedioate => LL-2,6-Diaminoheptanedioate. Reaction R02734.
8) LL-2,6-Diaminoheptanedioate <=> meso-2,6-Diaminoheptanedioate (R02735, EC 5.1.1.7). Catalysed by diaminopimelate epimerase: dapF (KCF3NO3_31790).
9) meso-2,6-Diaminoheptanedioate => L-Lysine. meso-2,6-Diaminoheptanedioate <=> L-Lysine + CO2 (R00451, EC 4.1.1.20). Catalysed by diaminopimelate decarboxylase: lysA (KCF3NO3_13220).

## Methionine biosynthesis, aspartate => homoserine => methionine (module M00017, partly present)
1) L-Aspartate => 4-Phospho-L-aspartate. Reaction R00480 (KCF3NO3_02920, thrA), as in step 1 of module M00016.
2) 4-Phospho-L-aspartate => L-Aspartate 4-semialdehyde. Reaction R02291.
3) L-Aspartate 4-semialdehyde => L-Homoserine. L-Homoserine + NAD+ <=> L-Aspartate 4-semialdehyde + NADH + H+ (R01773, EC 1.1.1.3). Catalysed by bifunctional aspartokinase / homoserine dehydrogenase 1: thrA. Alternatively: L-Homoserine + NADP+ <=> L-Aspartate 4-semialdehyde + NADPH + H+ (R01775, EC 1.1.1.3). Catalysed by bifunctional aspartokinase / homoserine dehydrogenase 1: thrA.
4) L-Homoserine => O-Succinyl-L-homoserine. Succinyl-CoA + L-Homoserine <=> CoA + O-Succinyl-L-homoserine (R01777, EC 2.3.1.46). Catalysed by homoserine O-acetyltransferase/O-succinyltransferase: KCF3NO3_21300.
5) O-Succinyl-L-homoserine => L-Cystathionine. Reaction R03260.
6) From the product of step 3: L-Homoserine => O-Phospho-L-homoserine. Reaction R01771.
7) O-Phospho-L-homoserine => L-Cystathionine. Reaction R13363.
8) L-Cystathionine => L-Homocysteine. Reaction R01286.
9) L-Homocysteine => L-Methionine. 5-Methyltetrahydropteroyltri-L-glutamate + L-Homocysteine <=> Tetrahydropteroyltri-L-glutamate + L-Methionine (R04405, EC 2.1.1.14). Catalysed by 5-methyltetrahydropteroyltriglutamate--homocysteine methyltransferase: metE (KCF3NO3_35630).

## Ornithine biosynthesis, glutamate => ornithine (module M00028, partly present)
1) L-Glutamate => N-Acetyl-L-glutamate. Reaction R00259.
2) N-Acetyl-L-glutamate => N-Acetyl-L-glutamate 5-phosphate. ATP + N-Acetyl-L-glutamate <=> ADP + N-Acetyl-L-glutamate 5-phosphate (R02649, EC 2.7.2.8). Catalysed by acetylglutamate kinase: argB (KCF3NO3_32150).
3) N-Acetyl-L-glutamate 5-phosphate => N-Acetyl-L-glutamate 5-semialdehyde. N-Acetyl-L-glutamate 5-semialdehyde + Orthophosphate + NADP+ <=> N-Acetyl-L-glutamate 5-phosphate + NADPH + H+ (R03443, EC 1.2.1.38). Catalysed by N-acetyl-gamma-glutamyl-phosphate reductase: argC (KCF3NO3_32120).
4) N-Acetyl-L-glutamate 5-semialdehyde => N-Acetylornithine. N-Acetylornithine + 2-Oxoglutarate <=> N-Acetyl-L-glutamate 5-semialdehyde + L-Glutamate (R02283, EC 2.6.1.11). Catalysed by acetylornithine/N-succinyldiaminopimelate aminotransferase: KCF3NO3_06120, KCF3NO3_32130.
5) N-Acetylornithine => L-Ornithine. Reaction R00669 or R02282.

## Isoleucine biosynthesis, pyruvate => 2-oxobutanoate (module M00535, partly present)
1) Pyruvate => (R)-2-Methylmalate. Reaction R07399.
2) (R)-2-Methylmalate => 2-Methylmaleate. (R)-2-Methylmalate <=> 2-Methylmaleate + H2O (R03896, EC 4.2.1.35). Catalysed by 3-isopropylmalate/(R)-2-methylmalate dehydratase large subunit: leuC (KCF3NO3_38760); 3-isopropylmalate/(R)-2-methylmalate dehydratase small subunit: leuD (KCF3NO3_38770).
3) 2-Methylmaleate => D-erythro-3-Methylmalate. 2-Methylmaleate + H2O <=> D-erythro-3-Methylmalate (R03898, EC 4.2.1.35). Catalysed by 3-isopropylmalate/(R)-2-methylmalate dehydratase large subunit: leuC; 3-isopropylmalate/(R)-2-methylmalate dehydratase small subunit: leuD.
4) D-erythro-3-Methylmalate => 2-Oxobutanoate. 2-Oxobutanoate + CO2 + NADH + H+ <=> D-erythro-3-Methylmalate + NAD+ (R00994, EC 1.1.1.85). Catalysed by 3-isopropylmalate dehydrogenase: leuB (KCF3NO3_38780).

## Formaldehyde assimilation, ribulose monophosphate pathway (module M00345, partly present)
1) D-Ribulose 5-phosphate + Formaldehyde <=> D-arabino-Hex-3-ulose 6-phosphate. Reaction R05338.
2) D-arabino-Hex-3-ulose 6-phosphate <=> D-Fructose 6-phosphate. Reaction R05339.
3) D-Fructose 6-phosphate <=> D-Fructose 1,6-bisphosphate. ATP + D-Fructose 6-phosphate <=> ADP + D-Fructose 1,6-bisphosphate (R00756, EC 2.7.1.11). Catalysed by 6-phosphofructokinase 1: pfkA (KCF3NO3_08110).
4) D-Fructose 1,6-bisphosphate <=> D-Glyceraldehyde 3-phosphate. D-Fructose 1,6-bisphosphate <=> Glycerone phosphate + D-Glyceraldehyde 3-phosphate (R01068, EC 4.1.2.13). Catalysed by fructose-bisphosphate aldolase, class II: fbaA (KCF3NO3_16450).

## Further reactions
N-(L-Arginino)succinate => L-Arginine + Fumarate. N-(L-Arginino)succinate <=> Fumarate + L-Arginine (R01086, EC 4.3.2.1). Catalysed by argininosuccinate lyase: argH (KCF3NO3_32170).
3-Dehydroquinate => 3-Dehydroshikimate. 3-Dehydroquinate <=> 3-Dehydroshikimate + H2O (R03084, EC 4.2.1.10). Catalysed by 3-dehydroquinate dehydratase II: aroQ (KCF3NO3_19650).
Shikimate => Shikimate 3-phosphate. ATP + Shikimate <=> ADP + Shikimate 3-phosphate (R02412, EC 2.7.1.71). Catalysed by shikimate kinase: KCF3NO3_24790.
5-O-(1-Carboxyvinyl)-3-phosphoshikimate => Chorismate. 5-O-(1-Carboxyvinyl)-3-phosphoshikimate <=> Chorismate + Orthophosphate (R01714, EC 4.2.3.5). Catalysed by chorismate synthase: aroC (KCF3NO3_07680).
L-Threonine => 2-Oxobutanoate. L-Threonine <=> 2-Oxobutanoate + Ammonia (R00996, EC 4.3.1.19). Catalysed by threonine dehydratase: ilvA (KCF3NO3_29050).
L-Methionine => S-Adenosyl-L-methionine. Orthophosphate + Diphosphate + S-Adenosyl-L-methionine <=> ATP + L-Methionine + H2O (R00177, EC 2.5.1.6). Catalysed by S-adenosylmethionine synthetase: metK (KCF3NO3_11960).
O-Phospho-L-homoserine => L-Threonine. O-Phospho-L-homoserine + H2O <=> L-Threonine + Orthophosphate (R01466, EC 4.2.3.1). Catalysed by threonine synthase: thrC (KCF3NO3_07590).
(S)-1-Pyrroline-5-carboxylate => L-Proline. L-Proline + NADP+ <=> (S)-1-Pyrroline-5-carboxylate + NADPH + H+ (R01251, EC 1.5.1.2). Catalysed by pyrroline-5-carboxylate reductase: proC (KCF3NO3_07070).
3-Phosphonooxypyruvate <=> O-Phospho-L-serine. O-Phospho-L-serine + 2-Oxoglutarate <=> 3-Phosphonooxypyruvate + L-Glutamate (R04173, EC 2.6.1.52). Catalysed by phosphoserine aminotransferase: serC (KCF3NO3_36090).
Prephenate => Phenylpyruvate. Prephenate <=> Phenylpyruvate + H2O + CO2 (R01373, EC 4.2.1.51). Catalysed by prephenate dehydratase: pheA (KCF3NO3_31190).
Phenylpyruvate => L-Phenylalanine. L-Phenylalanine + 2-Oxoglutarate <=> Phenylpyruvate + L-Glutamate (R00694, EC 2.6.1.9). Catalysed by histidinol-phosphate aminotransferase: hisC.
3-(4-Hydroxyphenyl)pyruvate => L-Tyrosine. L-Tyrosine + 2-Oxoglutarate <=> 3-(4-Hydroxyphenyl)pyruvate + L-Glutamate (R00734, EC 2.6.1.9). Catalysed by histidinol-phosphate aminotransferase: hisC.
Oxaloacetate + Acetyl-CoA => Citrate. Citrate + CoA <=> Acetyl-CoA + H2O + Oxaloacetate (R00351, EC 2.3.3.5). Catalysed by 2-methylcitrate synthase: prpC (KCF3NO3_26990).
L-Arogenate => L-Phenylalanine. L-Arogenate <=> L-Phenylalanine + H2O + CO2 (R00691, EC 4.2.1.51). Catalysed by prephenate dehydratase: pheA.
O-Acetyl-L-serine + Hydrogen sulfide => L-Cysteine. O-Acetyl-L-serine + Hydrogen sulfide <=> L-Cysteine + Acetate (R00897, EC 2.5.1.47). Catalysed by cysteine synthase: cysK (KCF3NO3_40230).
alpha-Isopropylmalate => (2R,3S)-3-Isopropylmalate. (2R,3S)-3-Isopropylmalate <=> alpha-Isopropylmalate (R10170, EC 4.2.1.33). Catalysed by 3-isopropylmalate/(R)-2-methylmalate dehydratase large subunit: leuC; 3-isopropylmalate/(R)-2-methylmalate dehydratase small subunit: leuD.
(2R,3S)-3-Isopropylmalate => 4-Methyl-2-oxopentanoate. (2R,3S)-3-Isopropylmalate + NAD+ <=> 4-Methyl-2-oxopentanoate + CO2 + NADH + H+ (R10052, EC 1.1.1.85). Catalysed by 3-isopropylmalate dehydrogenase: leuB.
L-Aspartate => L-Asparagine. ATP + L-Aspartate + L-Glutamine + H2O <=> AMP + Diphosphate + L-Asparagine + L-Glutamate (R00578, EC 6.3.5.4). Catalysed by asparagine synthase (glutamine-hydrolysing): asnB_1 (KCF3NO3_05160), asnB_2 (KCF3NO3_12450), asnB_3 (KCF3NO3_25570).
L-Serine => Pyruvate. L-Serine <=> Pyruvate + Ammonia (R00220, EC 4.3.1.19). Catalysed by threonine dehydratase: ilvA.
(S)-1-Pyrroline-5-carboxylate => L-Proline. L-Proline + NAD+ <=> (S)-1-Pyrroline-5-carboxylate + NADH + H+ (R01248, EC 1.5.1.2). Catalysed by pyrroline-5-carboxylate reductase: proC.
O-Phospho-L-serine => L-Cysteine. O-Phospho-L-serine + Hydrogen sulfide <=> L-Cysteine + Orthophosphate (R07274, EC 2.5.1.47). Catalysed by cysteine synthase: cysK.
L-Histidinol => L-Histidine. L-Histidinol + 2 NAD+ + H2O <=> L-Histidine + 2 NADH + 2 H+ (R01158, EC 1.1.1.23). Catalysed by histidinol dehydrogenase: hisD.

## Modules complete in this genome
Valine/isoleucine biosynthesis, pyruvate => valine / 2-oxobutanoate => isoleucine (M00019)
Cysteine biosynthesis, serine => cysteine (M00021)
Tryptophan biosynthesis, chorismate => tryptophan (M00023)
Histidine biosynthesis, PRPP => histidine (M00026)
Citrate cycle, first carbon oxidation, oxaloacetate => 2-oxoglutarate (M00010)
Glycolysis, core module involving three-carbon compounds (M00002)
Pentose phosphate pathway, non-oxidative phase, fructose-6P => ribose-5P (M00007)
Isoleucine biosynthesis, threonine => 2-oxobutanoate => isoleucine (M00570)
Leucine biosynthesis, 2-oxoisovalerate => 2-oxoisocaproate (M00432)
